# Nucleotide metabolism - Nocardiopsis eucommiae
KEGG pathway nec01232
Organism: Nocardiopsis eucommiae (Prokaryotes > Bacteria > Actinomycetota > Nocardiopsis)
Genes are placed on KEGG's reference pathway by orthology. The organism may not use every step.
Class: Pathway map

Deoxyribonucleotide biosynthesis, ADP/GDP/CDP/UDP => dATP/dGTP/dCTP/dUTP (module M00053, complete in this genome):
(1) ADP => dADP. dADP + Thioredoxin disulfide + H2O <=> Thioredoxin + ADP (R02017, EC 1.17.4.1). Catalysed by ribonucleoside-diphosphate reductase alpha chain: KGD82_06850, KGD82_26110; ribonucleoside-diphosphate reductase beta chain: KGD82_26105.
(2) dADP <=> dATP. ATP + dADP <=> ADP + dATP (R01137, EC 2.7.4.6). Catalysed by nucleoside-diphosphate kinase: ndk (KGD82_06520).
(3) New starting compound: GDP => dGDP. dGDP + Thioredoxin disulfide + H2O <=> GDP + Thioredoxin (R02019, EC 1.17.4.1). Catalysed by ribonucleoside-diphosphate reductase alpha chain: KGD82_06850, KGD82_26110; ribonucleoside-diphosphate reductase beta chain: KGD82_26105.
(4) dGDP <=> dGTP. ATP + dGDP <=> ADP + dGTP (R01857, EC 2.7.4.6). Catalysed by nucleoside-diphosphate kinase: ndk.
(5) New starting compound: CDP => dCDP. dCDP + Thioredoxin disulfide + H2O <=> Thioredoxin + CDP (R02024, EC 1.17.4.1). Catalysed by ribonucleoside-diphosphate reductase alpha chain: KGD82_06850, KGD82_26110; ribonucleoside-diphosphate reductase beta chain: KGD82_26105.
(6) dCDP <=> dCTP. ATP + dCDP <=> ADP + dCTP (R02326, EC 2.7.4.6). Catalysed by nucleoside-diphosphate kinase: ndk.
(7) New starting compound: UDP <=> dUDP. dUDP + Thioredoxin disulfide + H2O <=> Thioredoxin + UDP (R02018, EC 1.17.4.1). Catalysed by ribonucleoside-diphosphate reductase alpha chain: KGD82_06850, KGD82_26110; ribonucleoside-diphosphate reductase beta chain: KGD82_26105.
(8) dUDP <=> dUTP. ATP + dUDP <=> ADP + dUTP (R02331, EC 2.7.4.6). Catalysed by nucleoside-diphosphate kinase: ndk.

Guanine ribonucleotide biosynthesis, IMP => GDP,GTP (module M00050, complete in this genome):
(1) IMP => Xanthosine 5'-phosphate. IMP + NAD+ + H2O <=> Xanthosine 5'-phosphate + NADH + H+ (R01130, EC 1.1.1.205). Catalysed by IMP dehydrogenase: guaB (KGD82_03400), KGD82_03405.
(2) Xanthosine 5'-phosphate => GMP. ATP + Xanthosine 5'-phosphate + Ammonia <=> AMP + Diphosphate + GMP (R01230, EC 6.3.5.2). Catalysed by GMP synthase (glutamine-hydrolysing): guaA (KGD82_03495). Alternatively: ATP + Xanthosine 5'-phosphate + L-Glutamine + H2O <=> AMP + Diphosphate + GMP + L-Glutamate (R01231, EC 6.3.5.2). Catalysed by GMP synthase (glutamine-hydrolysing): guaA.
(3) GMP <=> GDP. ATP + GMP <=> ADP + GDP (R00332, EC 2.7.4.8). Catalysed by guanylate kinase: gmk (KGD82_09120).
(4) GDP <=> GTP. ATP + GDP <=> ADP + GTP (R00330, EC 2.7.4.6). Catalysed by nucleoside-diphosphate kinase: ndk.

Adenine ribonucleotide biosynthesis, IMP => ADP,ATP (module M00049, complete in this genome):
(1) IMP => N6-(1,2-Dicarboxyethyl)-AMP. GTP + IMP + L-Aspartate <=> GDP + Orthophosphate + N6-(1,2-Dicarboxyethyl)-AMP (R01135, EC 6.3.4.4). Catalysed by adenylosuccinate synthase: KGD82_26175.
(2) N6-(1,2-Dicarboxyethyl)-AMP => AMP. N6-(1,2-Dicarboxyethyl)-AMP <=> Fumarate + AMP (R01083, EC 4.3.2.2). Catalysed by adenylosuccinate lyase: KGD82_15060.
(3) AMP <=> ADP. ATP + AMP <=> 2 ADP (R00127, EC 2.7.4.3). Catalysed by adenylate kinase: KGD82_23820.
(4) ADP <=> ATP. ATP + NDP <=> ADP + Nucleoside triphosphate (R00331, EC 2.7.4.6). Catalysed by nucleoside-diphosphate kinase: ndk.

Pyrimidine deoxyribonucleotide biosynthesis, UDP => dTTP (module M00938, partly present):
(1) UDP <=> dUDP. Reaction R02018 (KGD82_06850, KGD82_26110, KGD82_26105), as in step 7 of module M00053.
(2) dUDP <=> dUTP. Reaction R02331 (ndk), as in step 8 of module M00053.
(3) dUTP => dUMP. Reaction R02100. No gene is listed for this step.
(4) dUMP => dTMP. 5,10-Methylenetetrahydrofolate + dUMP + NADPH + H+ <=> Tetrahydrofolate + dTMP + NADP+ (R06613, EC 2.1.1.148). Catalysed by thymidylate synthase (FAD): thyX (KGD82_16975).
(5) dTMP => dTDP. Reaction R02094. No gene is listed for this step.
(6) dTDP <=> dTTP. ATP + dTDP <=> ADP + dTTP (R02093, EC 2.7.4.6). Catalysed by nucleoside-diphosphate kinase: ndk.

Adenine ribonucleotide degradation, AMP => Urate (module M00958, partly present):
(1) AMP => IMP. Reaction R00181. No gene is listed for this step.
(2) IMP => Inosine. IMP + H2O <=> Inosine + Orthophosphate (R01126, EC 3.1.3.5). Catalysed by 5'-nucleotidase: KGD82_11065.
(3) From the substrate of step 1: AMP => Adenosine. AMP + H2O <=> Adenosine + Orthophosphate (R00183, EC 3.1.3.5). Catalysed by 5'-nucleotidase: KGD82_11065.
(4) Adenosine => Inosine. Adenosine + H2O <=> Inosine + Ammonia (R01560, EC 3.5.4.4). Catalysed by adenosine deaminase: KGD82_24015; purine-nucleoside/S-methyl-5'-thioadenosine phosphorylase / adenosine deaminase: pgeF (KGD82_18465).
(5) Inosine <=> Hypoxanthine. Inosine + Orthophosphate <=> Hypoxanthine + alpha-D-Ribose 1-phosphate (R01863, EC 2.4.2.1). Catalysed by purine-nucleoside phosphorylase: KGD82_03765; purine-nucleoside/S-methyl-5'-thioadenosine phosphorylase / adenosine deaminase: pgeF.
(6) Hypoxanthine => Xanthine. Reaction R01768 or R01769. No gene is listed for this step.
(7) Xanthine => Urate. Reaction R02103 or R02107. No gene is listed for this step.

Pyrimidine ribonucleotide biosynthesis, UMP => UDP/UTP,CDP/CTP (module M00052, partly present):
(1) UMP <=> UDP. ATP + UMP <=> ADP + UDP (R00158, EC 2.7.4.22). Catalysed by uridylate kinase: KGD82_22045.
(2) UDP <=> UTP. ATP + UDP <=> ADP + UTP (R00156, EC 2.7.4.6). Catalysed by nucleoside-diphosphate kinase: ndk.
(3) UTP => CTP. Reaction R00571 or R00573. No gene is listed for this step.
(4) CTP <=> CDP. ATP + CDP <=> ADP + CTP (R00570, EC 2.7.4.6). Catalysed by nucleoside-diphosphate kinase: ndk.

Guanine ribonucleotide degradation, GMP => Urate (module M00959, partly present):
(1) GMP => Guanosine. GMP + H2O <=> Guanosine + Orthophosphate (R01227, EC 3.1.3.5). Catalysed by 5'-nucleotidase: KGD82_11065.
(2) Guanosine <=> Guanine. Guanosine + Orthophosphate <=> Guanine + alpha-D-Ribose 1-phosphate (R02147, EC 2.4.2.1). Catalysed by purine-nucleoside phosphorylase: KGD82_03765; purine-nucleoside/S-methyl-5'-thioadenosine phosphorylase / adenosine deaminase: pgeF.
(3) Guanine => Xanthine. Reaction R01676. No gene is listed for this step.
(4) Xanthine => Urate. Reaction R02103 or R02107. No gene is listed for this step.

Further reactions:
  Adenine <=> AMP. AMP + Diphosphate <=> Adenine + 5-Phospho-alpha-D-ribose 1-diphosphate (R00190, EC 2.4.2.7). Catalysed by adenine phosphoribosyltransferase: KGD82_18745.
  Adenine => Hypoxanthine. Adenine + H2O <=> Hypoxanthine + Ammonia (R01244, EC 3.5.4.2). Catalysed by adenine deaminase: KGD82_07920.
  Hypoxanthine => IMP. IMP + Diphosphate <=> Hypoxanthine + 5-Phospho-alpha-D-ribose 1-diphosphate (R01132, EC 2.4.2.8). Catalysed by hypoxanthine phosphoribosyltransferase: hpt (KGD82_24565).
  GMP => IMP. IMP + Ammonia + NADP+ <=> GMP + NADPH + H+ (R01134, EC 1.7.1.7). Catalysed by GMP reductase: KGD82_21785.
  dGTP => Deoxyguanosine. dGTP + H2O <=> Deoxyguanosine + Triphosphate (R01856, EC 3.1.5.1). Catalysed by dGTPase: KGD82_19190.
  dGMP => Deoxyguanosine. dGMP + H2O <=> Deoxyguanosine + Orthophosphate (R01968, EC 3.1.3.5). Catalysed by 5'-nucleotidase: KGD82_11065.
  Deoxyguanosine <=> Guanine. Deoxyguanosine + Orthophosphate <=> Guanine + 2-Deoxy-D-ribose 1-phosphate (R01969, EC 2.4.2.1). Catalysed by purine-nucleoside phosphorylase: KGD82_03765.
  Guanine => GMP. GMP + Diphosphate <=> Guanine + 5-Phospho-alpha-D-ribose 1-diphosphate (R01229, EC 2.4.2.8). Catalysed by hypoxanthine phosphoribosyltransferase: hpt.
  dGMP <=> dGDP. ATP + dGMP <=> ADP + dGDP (R02090, EC 2.7.4.8). Catalysed by guanylate kinase: gmk.
  Uracil => UMP. UMP + Diphosphate <=> Uracil + 5-Phospho-alpha-D-ribose 1-diphosphate (R00966, EC 2.4.2.9). Catalysed by uracil phosphoribosyltransferase: upp (KGD82_27110); pyrimidine operon attenuation protein / uracil phosphoribosyltransferase: pyrR (KGD82_09075).
  UMP => Uridine. UMP + H2O <=> Uridine + Orthophosphate (R00963, EC 3.1.3.5). Catalysed by 5'-nucleotidase: KGD82_11065.
  CMP => Cytidine. CMP + H2O <=> Cytidine + Orthophosphate (R00511, EC 3.1.3.5). Catalysed by 5'-nucleotidase: KGD82_11065.
  CMP <=> CDP. ATP + CMP <=> ADP + CDP (R00512, EC 2.7.4.25). Catalysed by CMP/dCMP kinase: KGD82_17965.
  Cytidine => Uridine. Cytidine + H2O <=> Uridine + Ammonia (R01878, EC 3.5.4.5). Catalysed by cytidine deaminase: KGD82_08500.
  dUMP => Deoxyuridine. dUMP + H2O <=> Deoxyuridine + Orthophosphate (R02102, EC 3.1.3.5). Catalysed by 5'-nucleotidase: KGD82_11065.
  Deoxyuridine => dUMP. ATP + Deoxyuridine <=> ADP + dUMP (R02099, EC 2.7.1.21). Catalysed by thymidine kinase: KGD82_22735.
  dCMP => Deoxycytidine. dCMP + H2O <=> Deoxycytidine + Orthophosphate (R01664, EC 3.1.3.5). Catalysed by 5'-nucleotidase: KGD82_11065.
  dCMP <=> dCDP. ATP + dCMP <=> ADP + dCDP (R01665, EC 2.7.4.25). Catalysed by CMP/dCMP kinase: KGD82_17965.
  Deoxycytidine => Deoxyuridine. Deoxycytidine + H2O <=> Deoxyuridine + Ammonia (R02485, EC 3.5.4.5). Catalysed by cytidine deaminase: KGD82_08500.
  dCTP => dUTP. dCTP + H2O <=> dUTP + Ammonia (R02325, EC 3.5.4.13). Catalysed by dCTP deaminase: KGD82_25860, dcd (KGD82_27970), KGD82_27975.
  dTMP => Thymidine. dTMP + H2O <=> Thymidine + Orthophosphate (R01569, EC 3.1.3.5). Catalysed by 5'-nucleotidase: KGD82_11065.
  Thymidine => dTMP. ATP + Thymidine <=> ADP + dTMP (R01567, EC 2.7.1.21). Catalysed by thymidine kinase: KGD82_22735.
  Adenosine <=> AMP. ATP + Adenosine <=> ADP + AMP (R00185, EC 2.7.1.20). Catalysed by adenosine kinase: KGD82_08840.
  Adenosine <=> Adenine. Adenosine + Orthophosphate <=> Adenine + alpha-D-Ribose 1-phosphate (R01561, EC 2.4.2.1). Catalysed by purine-nucleoside phosphorylase: KGD82_03765; purine-nucleoside/S-methyl-5'-thioadenosine phosphorylase / adenosine deaminase: pgeF.
  Xanthine => Xanthosine 5'-phosphate. Xanthosine 5'-phosphate + Diphosphate <=> Xanthine + 5-Phospho-alpha-D-ribose 1-diphosphate (R02142, EC 2.4.2.8). Catalysed by hypoxanthine phosphoribosyltransferase: hpt.
  Xanthosine 5'-phosphate => Xanthosine. Xanthosine 5'-phosphate + H2O <=> Xanthosine + Orthophosphate (R02719, EC 3.1.3.5). Catalysed by 5'-nucleotidase: KGD82_11065.
  Xanthosine <=> Xanthine. Xanthosine + Orthophosphate <=> Xanthine + alpha-D-Ribose 1-phosphate (R02297, EC 2.4.2.1). Catalysed by purine-nucleoside phosphorylase: KGD82_03765.
  dIDP <=> dITP. ATP + dIDP <=> ADP + dITP (R03530, EC 2.7.4.6). Catalysed by nucleoside-diphosphate kinase: ndk.
  2'-Deoxyinosine 5'-phosphate => Deoxyinosine. 2'-Deoxyinosine 5'-phosphate + H2O <=> Deoxyinosine + Orthophosphate (R12958, EC 3.1.3.5). Catalysed by 5'-nucleotidase: KGD82_11065.
  Deoxyinosine <=> Hypoxanthine. Deoxyinosine + Orthophosphate <=> Hypoxanthine + 2-Deoxy-D-ribose 1-phosphate (R02748, EC 2.4.2.1). Catalysed by purine-nucleoside phosphorylase: KGD82_03765.
  IDP <=> ITP. ATP + IDP <=> ADP + ITP (R00722, EC 2.7.4.6). Catalysed by nucleoside-diphosphate kinase: ndk.
  dAMP <=> dADP. ATP + dAMP <=> ADP + dADP (R01547, EC 2.7.4.3). Catalysed by adenylate kinase: KGD82_23820.
  dAMP => Deoxyadenosine. dAMP + H2O <=> Deoxyadenosine + Orthophosphate (R02088, EC 3.1.3.5). Catalysed by 5'-nucleotidase: KGD82_11065.
  Deoxyadenosine => Deoxyinosine. Deoxyadenosine + H2O <=> Deoxyinosine + Ammonia (R02556, EC 3.5.4.4). Catalysed by adenosine deaminase: KGD82_24015.
  Deoxyadenosine <=> Adenine. Deoxyadenosine + Orthophosphate <=> Adenine + 2-Deoxy-D-ribose 1-phosphate (R02557, EC 2.4.2.1). Catalysed by purine-nucleoside phosphorylase: KGD82_03765.

Modules complete in this genome:
  Adenine ribonucleotide biosynthesis, IMP => ADP,ATP (M00049)
  Guanine ribonucleotide biosynthesis, IMP => GDP,GTP (M00050)
  Deoxyribonucleotide biosynthesis, ADP/GDP/CDP/UDP => dATP/dGTP/dCTP/dUTP (M00053)
